Lysine biosynthesis in Fusobacterium mortiferum ATCC 9817
Subsystem of 469616.30 (emmamglass/PATHGENN), a genome-scale metabolic model of Fusobacterium mortiferum ATCC 9817. It holds 11 reactions and 24 genes.
The model file names no subsystems; reactions are grouped by the subsystem or pathway that their identifiers have in BiGG, VMH, KEGG or MetaCyc, so a group may be only a fragment of its pathway.
The model names genes by KEGG entries, such as asan:AWM72_03545. These are probably homologs, not this organism's own genes.

reaction | equation | compartment | EC | gene rule | PMID
N-Succinyl-LL-2,6-diaminoheptanedioate amidohydrolase | N-Succinyl-L-2,6-diaminopimelate + H2O <-> LL-2,6-Diaminopimelate + Succinate | cytosol | 3.5.1.18 | asan:AWM72_03545 or htq:FRZ44_37310 or fmo:C4N19_01530 or skl:C7J89_02830 or mja:MJ_0457 or fmo:C4N19_13005 or fmo:C4N19_10860 | -
N6-Acetyl-LL-2,6-diaminoheptanedioate amidohydrolase | N-acetyl-LL-2,6-diaminopimelate + H2O <-> LL-2,6-Diaminopimelate + Acetate | cytosol | 3.5.1.47 | cdf:CD630_32210 or roc:HF520_15070 | -
DAPE | LL-2,6-Diaminopimelate <-> meso-2,6-Diaminopimelate | cytosol | 5.1.1.7 | fmo:C4N19_12940 | -
Udp-N-Acetylmuramoyl-L-Alanyl-D-Glutamate:(L)-Meso-2,6-Diaminoheptanedioate Gamma-Ligase (Adp-Forming) | meso-2,6-Diaminopimelate + UDP-N-acetylmuramoyl-L-alanyl-D-glutamate + ATP -> UDP-N-acetylmuramoyl-L-alanyl-D-gamma-glutamyl-meso-2-6-diaminopimelate + ADP + Phosphate + H+ | cytosol | 6.3.2.13 | smur:BWP33_05770 or fmo:C4N19_00960 | -
UDP-N-acetylmuramoyl-L-alanyl-D-glutamyl-meso-2,6-diaminopimeloyl-D-alanyl-D-alanine synthetase | Ala-Ala + ATP + UDP-N-acetylmuramoyl-L-alanyl-D-gamma-glutamyl-meso-2-6-diaminopimelate <-> ADP + Phosphate + H+ + UDP-N-acetylmuramoyl-L-alanyl-D-glutamyl-6-carboxy-L-lysyl-D-alanyl- D-alanine | cytosol | 6.3.2.10, 6.3.2.15 | fmo:C4N19_02395 or hmo:HM1_1592 or slac:SKTS_14590 | -
DAP-decarboxylase | H+ + meso-2,6-Diaminopimelate -> CO2 + L-Lysine | cytosol | 4.1.1.20 | caer:CSV91_01285 or fmo:C4N19_12945 | -
2-Aminoadipic Aminotransferase | L-2-Aminoadipate + 2-Oxoglutarate <-> 2-Oxoadipate + L-Glutamate | cytosol | 2.6.1.39 | has:Halsa_2304 or fva:FV113G1_10520 or dfg:B0537_08985 or fva:FV113G1_30650 | -
Acetyl-L,L-diaminopimelate aminotransferase | 2-Oxoglutarate + N-acetyl-LL-2,6-diaminopimelate <-> L-2-Acetamido-6-oxopimelate + L-Glutamate | cytosol | 2.6.1.- | fmo:C4N19_08220 | -
Acetyl-CoA:L-2,3,4,5-tetrahydrodipicolinate N2-acetyltransferase | H2O + Acetyl-CoA + tetrahydrodipicolinate <-> L-2-Acetamido-6-oxopimelate + CoA | cytosol | 2.3.1.89 | fmo:C4N19_08225 | -
(S)-2,3,4,5-tetrahydropyridine-2,6-dicarboxylate:NAD(P)+ oxidoreductase | tetrahydrodipicolinate + NAD <-> Dihydrodipicolinate + NADH + H+ | cytosol | 1.3.1.26 | fmo:C4N19_08230 | -
(S)-2,3,4,5-tetrahydropyridine-2,6-dicarboxylate:NAD(P)+ oxidoreductase | NADP + tetrahydrodipicolinate <-> NADPH + H+ + Dihydrodipicolinate | cytosol | 1.3.1.26 | fmo:C4N19_08230 | -